One subsystem of ModelinRefCondition_acg5sa_c (bgoli/cbmpy-dev), a genome-scale metabolic model of an organism or community that the file does not name: 5 reactions.
The model file names no subsystems; reactions are grouped by the subsystem or pathway that their identifiers have in BiGG, VMH, KEGG or MetaCyc, so a group may be only a fragment of its pathway.

- NAD+ + Reduced glutathione + D-Lactaldehyde <=> H+ + NADH + (R)-S-Lactoylglutathione in the cytosol. D-Lactaldehyde_NAD+ oxidoreductase (glutathione-formylating), no gene assigned.
- NAD+ + D-Lactate <=> H+ + NADH + Pyruvate in the cytosol. D-lactate dehydrogenase (EC 1.1.1.28), no gene assigned.
- ATP + Acetate <=> ADP + Acetyl phosphate in the cytosol. acetate kinase (EC 2.7.2.1, 2.7.2.15), no gene assigned.
- Acetyl-CoA + Phosphate <=> CoA + Acetyl phosphate in the cytosol. phosphotransacetylase (EC 2.3.1.8), no gene assigned.
- ATP + CoA + Acetate => Diphosphate + Acetyl-CoA + AMP in the cytosol. acetyl-CoA synthetase (EC 6.2.1.1), no gene assigned.

Subsystem: Pyruvate metabolism